Reactions with no subsystem in Desulfurispirillum indicum (strain ATCC BAA-1389 / S5) (part 4 of 4)
Subsystem of Path2Models BMID000000141389, a genome-scale metabolic model of Desulfurispirillum indicum (strain ATCC BAA-1389 / S5). It holds 540 reactions and 334 genes.

413. 2'-Deoxyribonucleoside diphosphate:oxidized-thioredoxin 2'-oxidoreductase (MNXR7457_i), EC 1.17.4.1
   thioredoxin + ribonucleoside diphosphate <-> thioredoxin disulfide + H2O + 2'-deoxyribonucleoside diphosphate  (intracellular)
   Genes: MetaCyc_GHGZ_1996_MONOMER

414. MNXR61474_i, EC 1.8.4.12
   thioredoxin + a protein-L-methionine-(R)-S-oxide <-> thioredoxin disulfide + H2O + L-methionine zwitterion  (intracellular)
   Genes: MetaCyc_GHGZ_1554_MONOMER

415. MNXR61744_i, EC 3.4.11.18
   H2O + a protein with N-terminal methionine <-> L-methionine zwitterion + a peptide  (intracellular)
   Genes: MetaCyc_GHGZ_1569_MONOMER

416. MNXR63596_i, EC 1.8.4.11
   thioredoxin + a protein-L-methionine-(S)-S-oxide <-> thioredoxin disulfide + H2O + L-methionine zwitterion  (intracellular)
   Genes: MetaCyc_GHGZ_855_MONOMER

417. MNXR61786_i, EC 3.4.21.89
   H2O + a peptide with a leader sequence <-> a leader sequence + a peptide  (intracellular)
   Genes: MetaCyc_GHGZ_2274_MONOMER

418. MNXR61742_i, EC 3.4.11.15, 3.4.11.20, 3.4.11.21, 3.4.11.3, 3.4.11.6, 3.4.18.1, 3.4.21.-, 3.4.21.1, 3.4.21.10, 3.4.21.100, 3.4.21.102, 3.4.21.103, 3.4.21.106, 3.4.21.107, 3.4.21.108, 3.4.21.109, 3.4.21.112, 3.4.21.117, 3.4.21.118, 3.4.21.12, 3.4.21.19, 3.4.21.2, 3.4.21.20, 3.4.21.25, 3.4.21.26, 3.4.21.3, 3.4.21.34, 3.4.21.35, 3.4.21.36, 3.4.21.37, 3.4.21.39, 3.4.21.4, 3.4.21.48, 3.4.21.49, 3.4.21.50, 3.4.21.53, 3.4.21.57, 3.4.21.59, 3.4.21.61, 3.4.21.62, 3.4.21.63, 3.4.21.64, 3.4.21.65, 3.4.21.66, 3.4.21.67, 3.4.21.70, 3.4.21.71, 3.4.21.76, 3.4.21.78, 3.4.21.79, 3.4.21.80, 3.4.21.81, 3.4.21.82, 3.4.21.90, 3.4.21.91, 3.4.21.92, 3.4.21.93, 3.4.21.94, 3.4.21.96, 3.4.21.97, 3.4.21.99, 3.4.22.1, 3.4.22.10, 3.4.22.15, 3.4.22.16, 3.4.22.2, 3.4.22.25, 3.4.22.27, 3.4.22.3, 3.4.22.30, 3.4.22.31, 3.4.22.32, 3.4.22.33, 3.4.22.34, 3.4.22.35, 3.4.22.37, 3.4.22.38, 3.4.22.39, 3.4.22.41, 3.4.22.42, 3.4.22.43, 3.4.22.44, 3.4.22.46, 3.4.22.47, 3.4.22.48, 3.4.22.50, 3.4.22.51, 3.4.22.52, 3.4.22.6, 3.4.22.67, 3.4.22.7, 3.4.22.8, 3.4.23.1, 3.4.23.12, 3.4.23.16, 3.4.23.18, 3.4.23.19, 3.4.23.2, 3.4.23.20, 3.4.23.21, 3.4.23.22, 3.4.23.23, 3.4.23.24, 3.4.23.25, 3.4.23.26, 3.4.23.28, 3.4.23.29, 3.4.23.3, 3.4.23.30, 3.4.23.31, 3.4.23.32, 3.4.23.34, 3.4.23.40, 3.4.23.41, 3.4.23.42, 3.4.23.44, 3.4.23.47, 3.4.23.49, 3.4.23.5, 3.4.24.1, 3.4.24.11, 3.4.24.12, 3.4.24.15, 3.4.24.17, 3.4.24.18, 3.4.24.20, 3.4.24.21, 3.4.24.22, 3.4.24.23, 3.4.24.24, 3.4.24.25, 3.4.24.26, 3.4.24.27, 3.4.24.28, 3.4.24.29, 3.4.24.30, 3.4.24.31, 3.4.24.33, 3.4.24.34, 3.4.24.35, 3.4.24.36, 3.4.24.37, 3.4.24.38, 3.4.24.39, 3.4.24.40, 3.4.24.41, 3.4.24.42, 3.4.24.43, 3.4.24.44, 3.4.24.45, 3.4.24.46, 3.4.24.47, 3.4.24.48, 3.4.24.49, 3.4.24.50, 3.4.24.51, 3.4.24.52, 3.4.24.53, 3.4.24.54, 3.4.24.6, 3.4.24.60, 3.4.24.61, 3.4.24.62, 3.4.24.63, 3.4.24.65, 3.4.24.66, 3.4.24.67, 3.4.24.69, 3.4.24.72, 3.4.24.73, 3.4.24.74, 3.4.24.78, 3.4.24.81, 3.4.24.83, 3.4.24.85, 3.4.25.1, 5.3.4.1
   protein polypeptide chain <-> a peptide  (intracellular)
   Genes: MetaCyc_GHGZ_539_MONOMER or MetaCyc_GHGZ_1808_MONOMER or MetaCyc_GHGZ_2471_MONOMER

419. MNXR61809_i, EC 3.4.24.57
   H2O + a O-sialoglycoprotein <-> a peptide  (intracellular)
   Genes: MetaCyc_GHGZ_1787_MONOMER

420. MNXR61739_i, EC 3.4.11.1, 3.4.11.14, 3.4.11.16, 3.4.11.9, 3.4.16.5, 3.4.17.1, 3.4.17.18, 3.4.17.19
   H2O + a peptide <-> an L-amino acid + a peptide  (intracellular)
   Genes: MetaCyc_GHGZ_1248_MONOMER

421. MNXR61801_i, EC 3.4.23.43
   a cleaved type IV prepillin + a peptide <-> a type IV prepillin  (intracellular)
   Genes: MetaCyc_GHGZ_612_MONOMER

422. MNXR32575_i, EC 4.2.1.75
   H2O + uroporphyrinogen III(8-) <-> hydroxymethylbilane  (intracellular)
   Genes: MetaCyc_GHGZ_1165_MONOMER

423. MNXR37222_i, EC 2.5.1.61
   4 H(+) + H2O + 4 porphobilinogen(1-) <-> 4 H(+) + 4 NH4(+) + hydroxymethylbilane  (intracellular)
   Genes: MetaCyc_GHGZ_2388_MONOMER

424. MNXR62931_i, EC 1.4.3.19
   H(+) + 2-iminoacetate + H2O <-> NH4(+) + glyoxylate  (intracellular)

425. MNXR24226_i
   H(+) + NH4(+) <-> NH4(+)  (intracellular)

426. MNXR24220_i, EC 1.7.2.2
   7 H(+) + nitrite + 6 a reduced cytochrome c552 <-> 6 an oxidized cytochrome c552 + NH4(+) + 2 H2O  (intracellular)

427. MNXR20437_i, EC 2.5.1.18
   glutathione + RX <-> HX + a glutathione-toxin conjugate  (intracellular)
   Genes: MetaCyc_GHGZ_1577_MONOMER

428. S-(2-Hydroxyacyl)glutathione hydrolase (MNXR59599_i), EC 3.1.2.6
   H2O + S-(2-hydroxyacyl)glutathione <-> glutathione + 2-hydroxy carboxylate  (intracellular)
   Genes: MetaCyc_GHGZ_2548_MONOMER

429. MNXR62674_i, EC 1.8.4.9
   3 H(+) + selenous acid + AMP + glutathione disulfide(2-) <-> 2 H(+) + adenosine 5'-phosphoselenate + 2 glutathione  (intracellular)

430. MNXR36760_i, EC 1.3.8.5
   an oxidized electron-transfer flavoprotein + 2-methylbutanoyl-CoA <-> a reduced electron-transfer flavoprotein + 2-methylbut-2-enoyl-CoA  (intracellular)

431. MNXR20180_i, EC 1.3.8.1
   crotonoyl-CoA(4-) + a reduced electron-transfer flavoprotein <-> an oxidized electron-transfer flavoprotein + butanoyl-CoA  (intracellular)

432. MNXR22349_i
   NADH(2-) + H2O <-> (6R)-6beta-hydroxy-1,4,5,6-tetrahydronicotinamide adenine dinucleotide  (intracellular)

433. MNXR22348_i
   NADH(2-) + H2O <-> (6S)-6beta-hydroxy-1,4,5,6-tetrahydronicotinamide adenine dinucleotide  (intracellular)

434. MNXR49244_i, EC 1.1.5.-
   pyruvate + an electron-transfer-related quinol <-> an electron-transfer-related quinone + (R)-lactate  (intracellular)

435. MNXR22800_i
   2 a biotinylated [BCCP monomer] <-> a biotinylated [BCCP dimer]  (intracellular)

436. MNXR61613_i, EC 2.7.3.9
   pyruvate + 3'-phospho-L-histidine <-> a [protein]-L-histidine + phosphoenolpyruvate  (intracellular)
   Genes: MetaCyc_GHGZ_877_MONOMER or MetaCyc_GHGZ_1940_MONOMER

437. MNXR22215_i
   2 Fe(2+) + 2 dioxygen <-> 2 Fe(3+) + 2 superoxide  (intracellular)

438. MNXR62621_i
   H(+) + Fe(2+) + hydrogen peroxide <-> Fe(3+) + H2O + hydroxyl  (intracellular)

439. MNXR62372_i
   H(+) + 8-oxo-dGTP <-> dGTP(3-) + hydroxyl  (intracellular)

440. MNXR62371_i
   H(+) + 8-oxo-GTP <-> GTP + hydroxyl  (intracellular)

441. superoxide:superoxide oxidoreductase (MNXR4893_i), EC 1.15.1.1
   2 H(+) + 2 superoxide <-> hydrogen peroxide + dioxygen  (intracellular)

442. MNXR22261_i, EC 1.4.3.19
   H(+) + 2-iminoacetate + hydrogen peroxide <-> glycine + dioxygen  (intracellular)

443. rubredoxin:superoxide oxidoreductase (MNXR19249_i), EC 1.15.1.2
   2 H(+) + superoxide + a reduced rubredoxin <-> hydrogen peroxide + an oxidized rubredoxin  (intracellular)
   Genes: MetaCyc_GHGZ_1378_MONOMER

444. citrate hydroxymutase (MNXR30608_i), EC 4.2.1.3
   isocitrate(3-) <-> citrate  (intracellular)
   Genes: Selin_0779 or Selin_2462

445. 3-isopropylmalate dehydratase (MNXR6217_i), EC 4.2.1.33
   (2S)-2-isopropylmalate(2-) <-> (2R,3S)-3-isopropylmalate(2-)  (intracellular)
   Genes: Selin_0391 or Selin_0392

446. MNXR63669_i, EC 2.4.1.25
   limit dextrin <-> a limit dextrin with short branches  (intracellular)
   Genes: MetaCyc_GHGZ_2015_MONOMER

447. MNXR19762_i, EC 3.2.1.33
   beta-D-glucose + a debranched limit dextrin <-> a limit dextrin with short branches + H2O  (intracellular)

448. MNXR9339_i, EC 3.1.3.73
   H2O + adenosylcobalamin 5'-phosphate <-> adenosylcobalamin + phosphate  (intracellular)
   Genes: MetaCyc_GHGZ_2018_MONOMER

449. MNXR22021_i, EC 3.1.1.1
   H2O + salicyl-6-hydroxy-2-cyclohexene-on-oyl <-> H(+) + salicyl alcohol + 6-hydroxy-2-cyclohexen-one-carboxylate  (intracellular)
   Genes: MetaCyc_GHGZ_2396_MONOMER

450. MNXR22022_i, EC 3.1.1.1
   H2O + benzyl-6-hydroxy-2-cyclohexene-on-oyl <-> H(+) + benzyl alcohol + 6-hydroxy-2-cyclohexen-one-carboxylate  (intracellular)
   Genes: MetaCyc_GHGZ_2396_MONOMER

451. MNXR22237_i, EC 3.1.1.1
   H2O + an all-trans-retinyl ester <-> oleate + all-trans-retinol  (intracellular)
   Genes: MetaCyc_GHGZ_2396_MONOMER

452. MNXR24206_i, EC 2.7.7.-
   an insertion sequence element IS30 <-> an insertion sequence IS30 with integrated transposon  (intracellular)
   Genes: MetaCyc_GHGZ_482_MONOMER or MetaCyc_GHGZ_484_MONOMER or MetaCyc_GHGZ_486_MONOMER

453. MNXR11325_i, EC 2.7.8.26
   H(+) + GMP(3-) + adenosylcobalamin 5'-phosphate <-> adenosylcobinamide-GDP + alpha-ribazole 5'-phosphate(2-)  (intracellular)
   Genes: MetaCyc_GHGZ_2143_MONOMER

454. MNXR37391_i, EC 2.7.8.13
   ditrans,octacis-undecaprenyl phosphate + UDP-N-acetylmuramoyl-L-alanyl-γ-D-glutamyl-L-lysyl-D-alanine <-> N-acetylmuramoyl-L-alanyl-γ-D-glutamyl-L-lysyl- D-alanyl-diphosphoundecaprenol + UMP(2-)  (intracellular)
   Genes: MetaCyc_GHGZ_434_MONOMER

455. MNXR62354_i, EC 2.4.1.227
   H(+) + N-acetylmuramoyl-L-alanyl-D-glutamyl-L-lysyl-D-alanine-diphosphoundecaprenyl-N-acetylglucosamine + UDP <-> N-acetylmuramoyl-L-alanyl-γ-D-glutamyl-L-lysyl- D-alanyl-diphosphoundecaprenol + UDP-N-acetyl-alpha-D-glucosamine(2-)  (intracellular)
   Genes: MetaCyc_GHGZ_437_MONOMER

456. MNXR62270_i, EC 2.4.1.227
   H(+) + N-acetylglucosamine--N-acetylmuramyl-(pentapeptide) pyrophosphoryl-decaprenol + UDP <-> N-acetylmuramoyl-pentapeptide-diphospho-decaprenol + UDP-N-acetyl-alpha-D-glucosamine(2-)  (intracellular)
   Genes: MetaCyc_GHGZ_437_MONOMER

457. MNXR62269_i, EC 2.7.8.-
   UDP-N-acetylmuramoyl-L-alanyl-D-glutamyl-6-carboxy-L-lysyl-D-alanyl-D-alanine + trans,octacis-decaprenyl phosphate <-> N-acetylmuramoyl-pentapeptide-diphospho-decaprenol + UMP(2-)  (intracellular)
   Genes: MetaCyc_GHGZ_434_MONOMER

458. MNXR36198_i, EC 2.7.8.13
   UDP-N-acetylmuramoyl-L-alanyl-gamma-D-glutamyl-L-lysyl-D-alanyl-D-alanine(3-) + ditrans,octacis-undecaprenyl phosphate <-> undecaprenyldiphosphonato-N-acetylmuramoyl-L-alanyl-D-gamma-glutamyl-L-lysyl-D-alanyl-D-alanine + UMP(2-)  (intracellular)
   Genes: MetaCyc_GHGZ_434_MONOMER

459. MNXR63918_i, EC 3.1.2.-
   H2O + 3-trans,5-cis-tetradecadienoyl-CoA <-> H(+) + CoA + 3-trans,5-cis-tetradecadienoate  (intracellular)

460. MNXR63919_i
   3-trans,5-cis-tetradecadienoyl-CoA <-> 2-trans,5-cis-tetradecadienoyl-CoA  (intracellular)

461. MNXR24269_i
   H2O + 2-trans,5-cis-tetradecadienoyl-CoA <-> 3-hydroxy-5-cis-tetradecenoyl-CoA  (intracellular)
   Genes: MetaCyc_GHGZ_1429_MONOMER

462. MNXR62032_i, EC 5.1.99.1
   (S)-methylmalonyl-CoA <-> (R)-methylmalonyl-CoA  (intracellular)
   Genes: MetaCyc_GHGZ_295_MONOMER

463. MNXR24216_i, EC 3.2.2.20
   3-methyladenine + a DNA containing a purinic site <-> a DNA with alkylated adenine + H2O  (intracellular)
   Genes: MetaCyc_GHGZ_312_MONOMER

464. MNXR63326_i
   H2O + 1D-myo-inositol (2) monophosphate <-> myo-inositol + phosphate  (intracellular)

465. MNXR62244_i, EC 3.1.3.25
   myo-inositol + phosphate <-> 1D-myo-inositol (5)-monophosphate + H2O  (intracellular)
   Genes: MetaCyc_GHGZ_1788_MONOMER

466. MNXR58022_i, EC 3.1.3.25
   H2O + 1D-myo-inositol 6-phosphate(2-) <-> myo-inositol + phosphate  (intracellular)
   Genes: MetaCyc_GHGZ_1788_MONOMER

467. MNXR37344_i, EC 3.1.3.25
   H2O + myo-inositol monophosphate <-> myo-inositol + phosphate  (intracellular)
   Genes: MetaCyc_GHGZ_1788_MONOMER

468. MNXR20028_i, EC 4.2.99.18
   a 3'-terminal unsaturated sugar + a 5'-phosphopolynucleotide <-> a DNA containing abasic site  (intracellular)
   Genes: MetaCyc_GHGZ_1678_MONOMER

469. MNXR24138_i, EC 4.2.99.18
   a DNA containing a apyrimidinic site <-> a damaged DNA pyrimidine  (intracellular)
   Genes: MetaCyc_GHGZ_1678_MONOMER

470. MNXR20312_i
   a protein with oxidized disulfide bonds <-> a protein with reduced sulfide groups  (intracellular)
   Genes: MetaCyc_GHGZ_183_MONOMER

471. MNXR63873_i, EC 2.7.7.-
   single-stranded DNA <-> a short RNA Segment  (intracellular)
   Genes: MetaCyc_GHGZ_177_MONOMER

472. MNXR63856_i
   sn-glycerol 1-phosphate(2-) + a diacylglycerol prolipoprotein <-> a prolipoprotein + sn-glycerol 3-phosphate(2-)  (intracellular)
   Genes: MetaCyc_GHGZ_1925_MONOMER

473. MNXR61799_i, EC 3.4.23.36
   a prolipoprotein + H2O <-> a cleaved lipoprotein signal peptide + lipoprotein  (intracellular)
   Genes: MetaCyc_GHGZ_17_MONOMER

474. MNXR61838_i, EC 5.99.1.3
   ATP + double-stranded DNA <-> a negatively supercoiled DNA + ADP + phosphate  (intracellular)
   Genes: MetaCyc_GHGZ_757_MONOMER or MetaCyc_GHGZ_1627_MONOMER

475. MNXR20040_i, EC 5.99.1.2
   a negatively supercoiled DNA <-> a relaxed DNA  (intracellular)
   Genes: MetaCyc_GHGZ_2266_MONOMER

476. MNXR19648_i, EC 3.1.21.2
   an AP(apurinic or apyrimidinic) site created by glycosylic bond cleavage <-> AP site removed from DNA  (intracellular)
   Genes: MetaCyc_GHGZ_1579_MONOMER

477. MNXR20792_i
   (S)-4,5-dihydroxypentane-2,3-dione <-> (2S,4S)-2-methyl-2,4-dihydroxydihydrofuran-3-one  (intracellular)

478. MNXR20794_i
   H2O + (2S,4S)-2-methyl-2,4-dihydroxydihydrofuran-3-one <-> (2S,4S)-2-methyl-2,3,3,4-tetrahydroxytetrahydrofuran  (intracellular)

479. MNXR62124_i
   (S)-4,5-dihydroxypentane-2,3-dione <-> (2R,4S)-2-methyl-2,4-dihydroxydihydrofuran-3-one  (intracellular)

480. MNXR62125_i
   H2O + (2R,4S)-2-methyl-2,4-dihydroxydihydrofuran-3-one <-> (2R,4S)-2-methyltetrahydrofuran-2,3,3,4-tetrol  (intracellular)

481. MNXR62919_i, EC 3.1.3.27
   H2O + phosphatidylglycerophosphate (1-octadecenoyl(9Z), 2-palmitoyl) <-> phosphate + 1-18:1-2-16:0-phosphatidylglycerol  (intracellular)
   Genes: MetaCyc_GHGZ_1860_MONOMER

482. MNXR37313_i
   beta-D-glucose 1-phosphate(2-) <-> alpha-D-glucose 1-phosphate(2-)  (intracellular)

483. MNXR37629_i, EC 2.4.1.1
   a long-linear glucan + phosphate <-> a long-linear glucan + alpha-D-glucose 1-phosphate(2-)  (intracellular)
   Genes: MetaCyc_GHGZ_208_MONOMER or MetaCyc_GHGZ_586_MONOMER

484. MNXR22483_i, EC 2.4.1.25
   a long-linear glucan + alpha-D-glucose <-> a short glucan  (intracellular)
   Genes: MetaCyc_GHGZ_2015_MONOMER

485. MNXR37145_i, EC 2.4.1.1
   alpha-maltotetraose + alpha-D-glucose 1-phosphate(2-) <-> glycogen + phosphate  (intracellular)
   Genes: MetaCyc_GHGZ_208_MONOMER or MetaCyc_GHGZ_586_MONOMER

486. MNXR61973_i, EC 2.4.1.1
   limit dextrin + alpha-D-glucose 1-phosphate(2-) <-> glycogen + phosphate  (intracellular)
   Genes: MetaCyc_GHGZ_208_MONOMER or MetaCyc_GHGZ_586_MONOMER

487. 1,4-alpha-D-Glucan:orthophosphate alpha-D-glucosyltransferase (MNXR59286_i), EC 2.4.1.1
   linear maltodextrin + phosphate <-> linear maltodextrin + alpha-D-glucose 1-phosphate(2-)  (intracellular)
   Genes: MetaCyc_GHGZ_208_MONOMER or MetaCyc_GHGZ_586_MONOMER

488. MNXR62566_i, EC 2.4.1.25
   linear maltodextrin + alpha-D-glucose <-> linear maltodextrin + beta-maltose  (intracellular)
   Genes: MetaCyc_GHGZ_2015_MONOMER

489. MNXR39730_i, EC 2.4.1.25
   beta-D-glucose + alpha-maltotetraose <-> alpha-maltotriose + beta-maltose  (intracellular)
   Genes: MetaCyc_GHGZ_2015_MONOMER

490. MNXR39720_i, EC 3.2.1.20
   H2O + alpha-maltotriose <-> beta-maltose + alpha-D-glucose  (intracellular)

491. MNXR63885_i, EC 2.4.1.1
   phosphate + alpha-D-glucose <-> alpha-D-glucose 1-phosphate(2-) + alpha-D-glucose  (intracellular)
   Genes: MetaCyc_GHGZ_208_MONOMER or MetaCyc_GHGZ_586_MONOMER

492. MNXR61972_i, EC 2.4.1.21
   ADP + alpha-D-glucose <-> ADP-D-glucose + alpha-D-glucose  (intracellular)
   Genes: MetaCyc_GHGZ_2540_MONOMER

493. MNXR37839_i, EC 2.4.1.1
   alpha-D-glucose 1-phosphate(2-) <-> a debranched limit dextrin + phosphate  (intracellular)
   Genes: MetaCyc_GHGZ_208_MONOMER or MetaCyc_GHGZ_586_MONOMER

494. MNXR63884_i, EC 3.2.1.33
   H2O + limit dextrin <-> alpha-maltotetraose + a debranched limit dextrin  (intracellular)

495. MNXR39737_i, EC 2.4.1.1
   alpha-maltotriose + alpha-D-glucose 1-phosphate(2-) <-> alpha-maltotetraose + phosphate  (intracellular)
   Genes: MetaCyc_GHGZ_208_MONOMER or MetaCyc_GHGZ_586_MONOMER

496. MNXR37560_i, EC 2.4.1.1
   a linear malto-oligosaccharide + phosphate <-> a linear malto-oligosaccharide + alpha-D-glucose 1-phosphate(2-)  (intracellular)
   Genes: MetaCyc_GHGZ_208_MONOMER or MetaCyc_GHGZ_586_MONOMER

497. MNXR62592_i, EC 2.4.1.25
   alpha-maltotriose + glucan <-> D-glucopyranose + glucan  (intracellular)
   Genes: MetaCyc_GHGZ_2015_MONOMER

498. MNXR61645_i, EC 3.1.21.1
   double-stranded DNA <-> a 5' phosphodinucleotide + a 5'-phosphooligonucleotide  (intracellular)
   Genes: MetaCyc_GHGZ_1523_MONOMER

499. D-arabinose-5-phosphate aldose-ketose-isomerase (MNXR300_i), EC 5.3.1.13
   D-arabinose 5-phosphate <-> D-ribulose 5-phosphate(2-)  (intracellular)
   Genes: MetaCyc_GHGZ_185_MONOMER

500. MNXR20037_i, EC 5.3.3.14
   a cis-Δ3-decenoyl-[acp] <-> a trans-Δ2-decenoyl-[acp]  (intracellular)

501. MNXR62348_i, EC 3.4.16.4
   a peptidoglycan dimer (meso-diaminopimelate containing) + 2 H2O <-> a peptidoglycan with D,D cross-links (meso-diaminopimelate containing) + 2 D-alanine zwitterion + Undecaprenyl diphosphate  (intracellular)
   Genes: MetaCyc_GHGZ_1339_MONOMER

502. MNXR62358_i, EC 3.4.16.4
   H(+) + a peptidoglycan with D,D cross-link (E. faecium) + 4 D-alanine zwitterion + Undecaprenyl diphosphate <-> 2 a peptidoglycan dimer (E. faeciums) + 3 H2O  (intracellular)
   Genes: MetaCyc_GHGZ_1339_MONOMER

503. MNXR62357_i, EC 2.4.1.129
   H(+) + a peptidoglycan dimer (E. faeciums) + Undecaprenyl diphosphate <-> 2 N-acetylmuramoyl-L-alanyl-D-isoglutaminyl-N-(β-D-asparaginyl)-L-lysyl-D-alanyl-D-alanine-diphosphoundecaprenyl-N-acetylglucosamine  (intracellular)
   Genes: MetaCyc_GHGZ_87_MONOMER or MetaCyc_GHGZ_2088_MONOMER

504. MNXR62278_i, EC 3.4.16.4
   H(+) + a peptidoglycan with D,D cross-link (S. aureus) + 4 D-alanine zwitterion + Undecaprenyl diphosphate <-> 2 a peptidoglycan dimer (S. aureus) + 3 H2O  (intracellular)
   Genes: MetaCyc_GHGZ_1339_MONOMER

505. MNXR62347_i, EC 2.4.1.129
   H(+) + a peptidoglycan dimer (S. aureus) + Undecaprenyl diphosphate <-> 2 undecaprenyldiphospho-N-acetyl-(N-acetylglucosaminyl)muramoyl-L-alanyl-D-isoglutaminyl-(glycyl)5-L-lysyl-D-alanyl-D-alanine  (intracellular)
   Genes: MetaCyc_GHGZ_87_MONOMER or MetaCyc_GHGZ_2088_MONOMER

506. MNXR19851_i, EC 3.4.16.4
   D-alanine zwitterion + a N-acetylglucosamine--N-acetylmuramyl-(tetrapeptide) pyrophosphoryl-undecaprenol <-> a lipid II + H2O  (intracellular)
   Genes: MetaCyc_GHGZ_1339_MONOMER

507. MNXR21182_i
   4 H2O + 2 a peptidoglycan dimer (mycobacteria) <-> H(+) + a peptidoglycan with D,D cross-links (mycobacteria) + 4 D-alanine zwitterion + ω, mono-trans,octa-cis-decaprenyl diphosphate  (intracellular)
   Genes: MetaCyc_GHGZ_1411_MONOMER

508. MNXR21372_i, EC 2.4.1.-
   H(+) + ω, mono-trans,octa-cis-decaprenyl diphosphate + a peptidoglycan dimer (mycobacteria) <-> 2 N-acetylglucosamine--N-acetylmuramyl-(pentapeptide) pyrophosphoryl-decaprenol  (intracellular)
   Genes: MetaCyc_GHGZ_1411_MONOMER

509. MNXR21181_i
   4 H2O + 2 a peptidoglycan dimer (mycobacteria) <-> H(+) + a peptidoglycan with L,D cross-links (mycobacteria) + 4 D-alanine zwitterion + ω, mono-trans,octa-cis-decaprenyl diphosphate  (intracellular)

510. MNXR61525_i, EC 2.4.1.129
   undecaprenyldiphosphonato-N-acetyl-(N-acetylglucosaminyl)muramoyl-L-alanyl-gamma-D-glutamyl-L-lysyl-D-alanyl-D-alanine + peptidoglycan <-> peptidoglycan + Undecaprenyl diphosphate  (intracellular)
   Genes: MetaCyc_GHGZ_87_MONOMER or MetaCyc_GHGZ_2088_MONOMER

511. MNXR61699_i, EC 3.2.1.17
   H2O + peptidoglycan <-> N-acetyl-D-glucosamine + a peptidoglycan with cleaved N-acetyl-glucosamine  (intracellular)
   Genes: MetaCyc_GHGZ_585_MONOMER

512. MNXR63920_i, EC 2.4.1.129
   H(+) + a peptidoglycan dimer (meso-diaminopimelate containing) + Undecaprenyl diphosphate <-> 2 N-acetylmuramoyl-L-alanyl-D-glutamyl-meso-2,6-diaminopimelyl-D-alanyl-D-alanine-diphosphoundecaprenyl-N-acetylglucosamine  (intracellular)
   Genes: MetaCyc_GHGZ_87_MONOMER or MetaCyc_GHGZ_2088_MONOMER

513. MNXR62355_i, EC 2.4.1.129
   H(+) + a peptidoglycan dimer (tetrapeptide) + Undecaprenyl diphosphate <-> 2 N-acetylmuramoyl-L-alanyl-D-isoglutaminyl-N-(β-D-asparaginyl)-L-lysyl-D-alanine-diphosphoundecaprenyl-N-acetylglucosamine  (intracellular)
   Genes: MetaCyc_GHGZ_87_MONOMER or MetaCyc_GHGZ_2088_MONOMER

514. MNXR61873_i, EC 3.1.1.29
   H2O + N-substituted aminoacyl-tRNA <-> an N-substituted amino acid + polynucleotide  (intracellular)
   Genes: MetaCyc_GHGZ_1322_MONOMER

515. L-Leucyl-tRNA:protein leucyltransferase (MNXR59540_i), EC 2.3.2.6
   Leu-tRNA(Leu) + protein polypeptide chain <-> L-leucyl-protein + polynucleotide  (intracellular)
   Genes: MetaCyc_GHGZ_883_MONOMER

516. MNXR62606_i, EC 3.1.1.29
   H2O + Asn-tRNA(Asn) <-> 2 H(+) + L-asparagine zwitterion + tRNA(Asn)  (intracellular)
   Genes: MetaCyc_GHGZ_1322_MONOMER

517. MNXR48354_i, EC 5.4.99.12
   a tRNA pseudouridine38-40 <-> a tRNA uridine38-40  (intracellular)
   Genes: MetaCyc_GHGZ_1662_MONOMER or MetaCyc_GHGZ_2300_MONOMER or MetaCyc_GHGZ_1294_MONOMER

518. MNXR61929_i, EC 4.1.99.3
   cyclobutadipyrimidine <-> DNA-Adjacent-Pyrimidines  (intracellular)
   Genes: MetaCyc_GHGZ_2550_MONOMER

519. MNXR36807_i, EC 2.6.1.50
   1-ammonio-1-deoxy-scyllo-inositol + 2-oxoglutaramate <-> L-glutamine zwitterion + 2D-2,3,5/4,6-pentahydroxycyclohexanone  (intracellular)
   Genes: MetaCyc_GHGZ_2522_MONOMER

520. MNXR24139_i, EC 3.2.2.23
   an AP(apurinic or apyrimidinic) site created by glycosylic bond cleavage <-> a damaged DNA (purine or pyrimidine)  (intracellular)
   Genes: MetaCyc_GHGZ_1237_MONOMER

521. MNXR20822_i, EC 2.3.1.-
   a (R)-3-hydroxycerotoyl-[acp] <-> a trans-hexacos-2-enoyl-[acp] + H2O  (intracellular)

522. MNXR19655_i, EC 3.1.22.4
   DNA combined with exogenous DNA to form a recombinational junction <-> resolution of recombinational junction formation of two intact strands  (intracellular)
   Genes: MetaCyc_GHGZ_481_MONOMER or MetaCyc_GHGZ_1162_MONOMER

523. MNXR22733_i, EC 3.5.4.9
   5,10-methenyl-tetrahydropteroyl-[γ-Glu](n) + H2O <-> an N10-formyl-tetrahydrofolate  (intracellular)
   Genes: MetaCyc_GHGZ_1096_MONOMER

524. MNXR37671_i, EC 2.4.1.13
   H(+) + sucrose + ribonucleoside diphosphate <-> keto-D-fructose + a nucleoside diphosphate-glucose  (intracellular)
   Genes: MetaCyc_GHGZ_2447_MONOMER

525. MNXR49336_i, EC 5.2.1.8
   peptidylproline (ω = 180) <-> peptidylproline (ω = 0)  (intracellular)
   Genes: MetaCyc_GHGZ_262_MONOMER or MetaCyc_GHGZ_438_MONOMER or MetaCyc_GHGZ_439_MONOMER or MetaCyc_GHGZ_2138_MONOMER or MetaCyc_GHGZ_1050_MONOMER

526. MNXR24544_i, EC 2.3.1.-
   a (R)-3-hydroxylignoceroyl-[acp] <-> a trans-tetracos-2-enoyl-[acp] + H2O  (intracellular)

527. MNXR24494_i, EC 2.3.1.-
   a (R)-3-hydroxyarachidoyl-[acp] <-> a trans-eicos-2-enoyl-[acp] + H2O  (intracellular)

528. MNXR22956_i, EC 4.2.1.17
   a cis-2-enoyl-CoA + H2O <-> a (3R)-3-hydroxyacyl-CoA  (intracellular)
   Genes: MetaCyc_GHGZ_1429_MONOMER

529. MNXR22911_i, EC 4.2.1.119
   H2O + a trans-2-enoyl-CoA <-> a (3R)-3-hydroxyacyl-CoA  (intracellular)
   Genes: MetaCyc_GHGZ_1429_MONOMER

530. beta-Lactamhydrolase (MNXR37040_i), EC 3.5.2.6
   beta-lactam + H2O <-> a substituted β-amino acid  (intracellular)
   Genes: MetaCyc_GHGZ_315_MONOMER or MetaCyc_GHGZ_2596_MONOMER

531. MNXR63871_i
   ADP + single-stranded DNA + phosphate <-> a supercoiled duplex DNA + ATP  (intracellular)
   Genes: MetaCyc_GHGZ_78_MONOMER or MetaCyc_GHGZ_81_MONOMER or MetaCyc_GHGZ_2329_MONOMER or MetaCyc_GHGZ_2572_MONOMER

532. MNXR62029_i, EC 4.2.1.17
   H2O + methylacrylyl-CoA <-> 3-hydroxy-2-methylpropanoyl-CoA(4-)  (intracellular)
   Genes: MetaCyc_GHGZ_1429_MONOMER

533. MNXR62102_i, EC 2.5.1.17
   ATP + cob(I)yrinate a,c-diamide <-> adenosylcob(III)yrinate a,c-diamide + triphosphate(4-)  (intracellular)
   Genes: MetaCyc_GHGZ_1716_MONOMER or MetaCyc_GHGZ_2553_MONOMER

534. RXN-14006
   S-methyl-5-thio-D-ribulose 1-phosphate(2-) <-> 1-methylthio-xylulose 5-phosphate: C6H11O7PS  (intracellular)

535. MNXR24217_i, EC 3.2.1.-
   a peptidoglycan polymer <-> a peptidoglycan polymer with GlcNAc end + a peptidoglycan polymer with 1,6-anhydromuropeptide end  (intracellular)
   Genes: MetaCyc_GHGZ_641_MONOMER

536. MNXR2316_i, EC 6.3.3.2
   (6R)-5,10-methenyltetrahydrofolate + ADP + phosphate <-> (6S)-5-formyltetrahydrofolate(2-) + ATP  (intracellular)
   Genes: MetaCyc_GHGZ_2484_MONOMER

537. MNXR56429_i, EC 3.1.3.3
   H(+) + serine zwitterion + phosphate <-> H(+) + O-phosphonatooxyserine(2-) + H2O  (intracellular)
   Genes: MetaCyc_GHGZ_2450_MONOMER

538. BIOMASS_REACTION
   glycine + L-tyrosine zwitterion + L-aspartate(1-) + L-lysinium(1+) + L-threonine zwitterion + L-isoleucine zwitterion + L-leucine zwitterion + L-valine zwitterion + L-argininium(1+) + L-asparagine zwitterion + glutamate(1-) + L-glutamine zwitterion + L-proline + L-histidine zwitterion + L-alanine zwitterion + L-serine + L-cysteine zwitterion + L-methionine zwitterion + L-phenylalanine + L-tryptophan zwitterion + AMP + GMP(3-) + CMP + UMP(2-) + dAMP + dGMP(2-) + dCMP(2-) + dTMP + glycogen + ATP -> ADP + phosphate + biomass  (biomass)

539. MNXR20651_i, EC 2.7.4.1
   ATP + long chain polyphosphate <-> long chain polyphosphate + ADP  (intracellular)
   Genes: MetaCyc_GHGZ_1853_MONOMER

540. MNXR62052_i, EC 2.4.2.6
   a 2-deoxy-D-ribosyl-base + nucleobase <-> a 2-deoxy-D-ribosyl-base + nucleobase  (intracellular)
   Genes: MetaCyc_GHGZ_1376_MONOMER